One subsystem of Arnold2014_fum2_Cntl_Loopless_100220 (HAHerrmann/FluxSamplingCol0Fum2), a genome-scale metabolic model of Arabidopsis thaliana: 5 reactions and 16 genes.

1. iCit dehydrogenase, EC 1.1.1.41
   Isocitrate + NAD+ -> NADH + alpha-Ketoglutarate, 2-Oxoglutarate + CO2, carbon dioxide  (mitochondrion)
   Genes: (IDH1 or IDH2 or IDH-III) and (IDH-V or IDH-VI) Closed in the default model.

2. KG dehydrogenase, EC 1.2.4.2
   H+, proton + alpha-Ketoglutarate, 2-Oxoglutarate + Lipoamide -> Succinyldihydrolipoamide + CO2, carbon dioxide  (mitochondrion)
   Genes: 2*(AT5G65750 or AT3G55410)

3. DHL succinyltransferase, EC 2.3.1.61
   CoA + Succinyldihydrolipoamide -> Dihydrolipoamide + Succinyl-CoA  (mitochondrion)
   Genes: 3*(AT5G55070 or AT4G26910)

4. SCA-CoA ligase, EC 6.2.1.5
   ADP + Orthophosphate + Succinyl-CoA -> Succinate + ATP + CoA  (mitochondrion)
   Genes: (AT5G08300 or AT5G23250) and AT2G20420 Closed in the default model.

5. Fum hydratase, EC 4.2.1.2
   H2O, water + Fumarate -> Malate  (mitochondrion)
   Genes: FUM1 or FUM2

Subsystem: tricarboxylic acid cycle